One subsystem of Path2Models BMID000000141066, a genome-scale metabolic model of Rickettsia felis (strain ATCC VR-1525 / URRWXCal2): 1 reaction and 1 gene.
The model assigns no subsystems; reactions are grouped by the KEGG pathway of their KEGG reaction, so a group may be only a fragment of its pathway. Arrows are two-way because the pipeline did not curate directions.

1. beta-D-Glucosyl-2-coumarinate glucohydrolase, EC 3.2.1.21
   H2O + cis-beta-D-glucosyl-2-hydroxycinnamate ⇌ cis-2-coumarate + D-glucopyranose  (intracellular)
   Genes: RF_0203

Subsystem: Phenylpropanoid biosynthesis